GCA_025147485.1 (dienerlab/2026_strain_course): L-arginine degradation IV (arginine decarboxylase/agmatine deiminase pathway)
Organism: an organism or community that the file does not name
3 reactions and 3 genes.

- H+ + L-Arginine → CO2 + Agmatine in the cytosol. L-arginine carboxy-lyase (agmatine-forming) (EC 4.1.1.19), encoded by CP102263_1_1162.
- H2O + Agmatine → NH3 + N-Carbamoylputrescine in the cytosol. Agmatine iminohydrolase (EC 3.5.3.12), encoded by CP102263_1_2998.
- 2 H+ + H2O + N-Carbamoylputrescine → CO2 + NH3 + Putrescine in the cytosol. N-Carbamoylputrescine amidohydrolase (EC 3.5.1.53), encoded by CP102263_1_2997 or CP102263_1_2998.